Path2Models BMID000000140859: Glyoxylate and dicarboxylate metabolism
Organism: Tannerella forsythia (strain ATCC 43037 / JCM 10827 / FDC 338)
18 reactions and 17 genes.
The model assigns no subsystems; reactions are grouped by the KEGG pathway of their KEGG reaction, so a group may be only a fragment of its pathway. Arrows are two-way because the pipeline did not curate directions.

reaction | equation | compartment | EC | gene rule | PMID
MNXR32767_i: L-Glutamate:ammonia ligase (ADP-forming) | H(+) + L-glutamine zwitterion + ADP + phosphate ⇌ NH4(+) + ATP + L-glutamate | intracellular | 6.3.1.2 | BFO_RS10070 [BFO_2319] or BFO_RS07100 [BFO_1625] | -
MNXR2758_i: glycine synthase | glycine + (6S)-5,6,7,8-tetrahydrofolate + NAD(+) ⇌ NADH(2-) + CO(2) + NH4(+) + (6R)-5,10-methylenetetrahydrofolate | intracellular | 1.4.4.2, 1.8.1.4, 2.1.2.10 | gcvH [BFO_1113] or gcvT [BFO_2929] or MetaCyc_GHRQ_2716_MONOMER | -
MNXR2619_i: 5,10-Methylenetetrahydrofolate:glycine hydroxymethyltransferase | (6R)-5,10-methylenetetrahydrofolate + H2O + glycine ⇌ L-serine + (6S)-5,6,7,8-tetrahydrofolate | intracellular | 2.1.2.1 | glyA [BFO_1924] or gcvT [BFO_2929] or MetaCyc_GHRQ_1919_MONOMER | -
MNXR5465_i: L-Serine:glyoxylate aminotransferase | L-serine + glyoxylate ⇌ glycine + 3-hydroxypyruvate | intracellular | 2.6.1.45 | glyA [BFO_1924] | -
MNXR3014_i: hydroxypyruvate aldose-ketose-isomerase | 3-hydroxypyruvate ⇌ 2-hydroxy-3-oxopropanoate | intracellular | 5.3.1.22 | BFO_RS10835 [BFO_2628] | -
MNXR2317_i: 10-Formyltetrahydrofolate amidohydrolase | H2O + 10-formyltetrahydrofolate(2-) ⇌ H(+) + formate + (6S)-5,6,7,8-tetrahydrofolate | intracellular | 3.5.1.10 | - | -
MNXR3464_i: (S)-malate:NAD+ oxidoreductase | H(+) + NADH(2-) + oxaloacetate ⇌ NAD(+) + (S)-malate | intracellular | 1.1.1.299, 1.1.1.37, 1.1.1.38 | BFO_RS02300 [BFO_0515] or MetaCyc_GHRQ_514_MONOMER | -
MNXR2759_i: Glycolate:NAD+ oxidoreductase | H(+) + NADH(2-) + glyoxylate ⇌ glycolate + NAD(+) | intracellular | 1.1.1.26, 1.1.1.29, 1.1.1.79 | MetaCyc_GHRQ_937_MONOMER | -
MNXR4193_i: 2-Phosphoglycolate phosphohydrolase | H2O + 2-phosphonatoglycolate(3-) ⇌ glycolate + phosphate | intracellular | 3.1.3.18 | BFO_RS01875 [BFO_0414] | -
MNXR2760_i: glycolate:NADP+ oxidoreductase | H(+) + NADPH + glyoxylate ⇌ glycolate + NADP(+) | intracellular | 1.1.1.26, 1.1.1.79 | MetaCyc_GHRQ_937_MONOMER | -
MNXR3604_i: (R)-Methylmalonyl-CoA CoA-carbonylmutase | succinyl-CoA(5-) ⇌ (R)-methylmalonyl-CoA(5-) | intracellular | 5.4.99.2 | mutA [BFO_2746] or scpA [BFO_2747] | -
MNXR3601_i: Methylmalonyl-CoA epimerase | (R)-methylmalonyl-CoA(5-) ⇌ (S)-methylmalonyl-CoA(5-) | intracellular | 5.1.99.1 | mce [BFO_0966] | -
MNXR1487_i: 4-hydroxy-2-oxoglutarate glyoxylate-lyase (pyruvate-forming) | pyruvate + glyoxylate ⇌ 4-hydroxy-2-oxoglutarate(2-) | intracellular | 4.1.1.3, 4.1.2.14, 4.1.3.16 | BFO_RS09960 [BFO_2294] | -
MNXR61288_i: (2S)-ethylmalonyl-CoA epimerase | (2S)-ethylmalonyl-CoA ⇌ (S)-ethylmalonyl-CoA | intracellular | 5.1.99.1 | mce [BFO_0966] | -
MNXR1045_i: hydrogen-peroxide:hydrogen-peroxide oxidoreductase | 2 H2O + dioxygen ⇌ 2 hydrogen peroxide | intracellular | 1.11.1.21, 1.11.1.6 | - | -
MNXR154_i: (3R)-3-Hydroxybutanoyl-CoA hydro-lyase | H2O + crotonoyl-CoA(4-) ⇌ (R)-3-hydroxybutanoyl-CoA(4-) | intracellular | 1.1.1.36, 4.2.1.55 | MetaCyc_GHRQ_3045_MONOMER | -
MNXR443_i: citrate hydro-lyase (cis-aconitate-forming) | H2O + cis-aconitate(3-) ⇌ citrate | intracellular | 4.2.1.3, 4.2.1.4 | - | -
MNXR1298_i: acetyl-CoA:oxaloacetate C-acetyltransferase (thioester-hydrolysing) | H2O + acetyl-CoA(4-) + oxaloacetate ⇌ H(+) + CoA + citrate | intracellular | 2.3.3.1, 2.3.3.3, 4.1.3.7 | - | -